Puniya2021 - Naive CD4+ T cell metabolic model (tkn-tub/bioelectrodynamics): Transport, extracellular (part 1 of 8)
Organism: Homo sapiens
1163 reactions and 103 genes.

- 3-Hydroxy Butyryl Carnitine [cytoplasm] → 3-Hydroxy Butyryl Carnitine [extracellular]. Transport of 3-Hydroxy Butyryl Carnitine into Extra Cellular Space, no gene assigned. mitochondrial aceto acetyl coA thiolase deficiency, high levels of 3-hydroxy butyryl carnitine in urine. In SCHAD high blood levels of 3-hydroxy butyryl carnitine.
- Decenoyl Carnitine [cytoplasm] → Decenoyl Carnitine [extracellular]. Transport of Decenoyl Carnitine into Extra Cellular Space, no gene assigned. elevated in MCAD
- Decanoyl Carnitine [cytoplasm] → Decanoyl Carnitine [extracellular]. Transport of Decanoyl Carnitine into Extra Cellular Space, no gene assigned. elevated in MCAD
- Sebacoyl Carnitine [cytoplasm] → Sebacoyl Carnitine [extracellular]. Transport of Sebacoyl Carnitine into Extra Cellular Space, no gene assigned. elevated levels in urine in case of dicarboxylic aciduria
- Dodecanedioyl Carnitine [cytoplasm] → Dodecanedioyl Carnitine [extracellular]. Excretion of Dodecanedioyl Carnitine, no gene assigned. elevated in urine in C-12 dicarboxylic aciduria
- 3-Hydroxy Tetradecenoyl-7-Carnitine [cytoplasm] → 3-Hydroxy Tetradecenoyl-7-Carnitine [extracellular]. Excretion of 3-Hydroxy Tetradecenoyl-7-Carnitine, no gene assigned. PMID 21281499.
- 3-Hydroxy Trans5,8Tetradecadienoyl Carnitine [cytoplasm] → 3-Hydroxy Trans5,8Tetradecadienoyl Carnitine [extracellular]. Excretion of 3-Hydroxy Trans5,8Tetradecadienoyl Carnitine, no gene assigned. PMID 21281499.
- 3-Hydroxy Trans7,10-Hexadecadienoyl Carnitine [cytoplasm] → 3-Hydroxy Trans7,10-Hexadecadienoyl Carnitine [extracellular]. Excretion of 3-Hydroxy Trans7,10-Hexadecadienoyl Carnitine, no gene assigned. PMID 21281499.
- Hexadecanedioic Acid Mono-L-Carnitine Ester [cytoplasm] → Hexadecanedioic Acid Mono-L-Carnitine Ester [extracellular]. Transport of Hexadecanedioic Acid Mono-L-Carnitine Ester into Extra Cellular Space, no gene assigned. elevated in reyes syndrome
- Malonyl Carnitine [cytoplasm] → Malonyl Carnitine [extracellular]. Transport of Malonyl Carnitine into Extra Cellular Space, no gene assigned. elevated in malonyl coa carboxylase deficiency
- Butyryl Carnitine [cytoplasm] → Butyryl Carnitine [extracellular]. Transport of Butyryl Carnitine into the Extra Cellular Space, no gene assigned. elevated in SCAD, multiple coA dehydrogenase deficiency, GA-2, ethyl malonic encephalopathy, isobutyryl coa dehydrogenase deficiency, beta keto thiolase deficiency and formimino glutamic aciduria.
- Succinyl Carnitine [cytoplasm] → Succinyl Carnitine [extracellular]. Transport of Succinyl Carnitine into the Extra Cellular Space, no gene assigned. biomarker in methyl malonyl coA mutase deficiency
- Glutaryl Carnitine [cytoplasm] → Glutaryl Carnitine [extracellular]. Transport of Glutaryl Carnitine into the Extra Cellular Fluid, no gene assigned. elevated in GA-1
- Hexanoyl Carnitine [cytoplasm] → Hexanoyl Carnitine [extracellular]. Transport of Hexanoyl Carnitine into the Extra Cellular Fluid, no gene assigned. elevated in MCAD
- Adipoyl Carnitine [cytoplasm] → Adipoyl Carnitine [extracellular]. Transport of Adipoyl Carnitine into the Extra Cellular Fluid, no gene assigned. elevated in HMG coA lyase deficiency
- Octenoyl Carnitine [cytoplasm] → Octenoyl Carnitine [extracellular]. Transport of Octenoyl Carnitine into the Extra Cellular Space, no gene assigned.
- Octanoyl Carnitine [cytoplasm] → Octanoyl Carnitine [extracellular]. Transport of Octanoyl Carnitine into the Extra Cellular Space, no gene assigned. elevated in MCAD
- Suberyl Carnitine [cytoplasm] → Suberyl Carnitine [extracellular]. Transport of Suberyl Carnitine into the Extra Cellular Space, no gene assigned. PMID 6959231. elevated urinary levels in dicarboxylic aciduria
- 3-Hydroxydodecanoylcarnitine [cytoplasm] → 3-Hydroxydodecanoylcarnitine [extracellular]. Transport of 3-Hydroxydodecanoyl Carnitine into Extra Cellular Space, no gene assigned. increased amounts of C12OH in mouse brain in LCHAD.
- Lauroyl Carnitine [cytoplasm] → Lauroyl Carnitine [extracellular]. Transport of Lauroyl Carnitine into Extra Cellular Space, no gene assigned.
- Dodecenoyl Carnitine [cytoplasm] → Dodecenoyl Carnitine [extracellular]. Transport of Dodecenoyl Carnitine into Extra Cellular Space, no gene assigned. abnormal in carnitine uptake defect.
- 3-Hydroxydecanoylcarnitine [cytoplasm] → 3-Hydroxydecanoylcarnitine [extracellular]. Transport of 3-Hydroxydecanoyl Carnitine into Extra Cellular Space, no gene assigned. increased amounts in MCKAT and SCAD.
- Decadienoyl Carnitine [cytoplasm] → Decadienoyl Carnitine [extracellular]. Transport of Decadienoyl Carnitine into the Extra Cellular Space, no gene assigned. PMID 21215187. blood levels measured for evaluating carnitine nutritional status and fatty acid and organic acid disorders
- 3-Hydroxyhexadecenoylcarnitine [cytoplasm] → 3-Hydroxyhexadecenoylcarnitine [extracellular]. Transport of 3-Hydroxyhexadecenoyl Carnitine into Extra Cellular Space, no gene assigned.
- 3-Hydroxyhexadecanoylcarnitine [cytoplasm] → 3-Hydroxyhexadecanoylcarnitine [extracellular]. Transport of 3-Hydroxyhexadecanoyl Carnitine into Extra Cellular Space, no gene assigned. elevated C16OH in LCHAD and TFP deficiency
- 3-Hydroxy-Isovaleryl Carnitine [cytoplasm] → 3-Hydroxy-Isovaleryl Carnitine [extracellular]. Transport of 3-Hydroxy-Isovaleryl Carnitine into Extra Cellular Space, no gene assigned. elevated in beta keto thiolase deficiency, multiple carboxylase deficiency, MHBD, 3-MCC, HMGcoa lyase deficiency and methyl-glutaconyl hydratase deficiency.
- 3-Hydroxyoctadecadienoylcarnitine [cytoplasm] → 3-Hydroxyoctadecadienoylcarnitine [extracellular]. Transport of 3-Hydroxyoctadecadienoyl Carnitine into Extra Cellular Space, no gene assigned. detected in FAO disorders
- 3-Hydroxyoctadecanoyl Carnitine [cytoplasm] → 3-Hydroxyoctadecanoyl Carnitine [extracellular]. Transport of 3-Hydroxyoctadecanoyl Carnitine into Extra Cellular Space, no gene assigned. elevated in LCHAD and TFP deficiency.
- 3-Hydroxy-Tetradecanoyl Carnitine [cytoplasm] → 3-Hydroxy-Tetradecanoyl Carnitine [extracellular]. Transport of 3-Hydroxy-Tetradecanoyl Carnitine into Extra Cellular Space, no gene assigned. PMID 20583174. abnormal increased pattern in LCHAD.
- Isovaleryl Carnitine [cytoplasm] → Isovaleryl Carnitine [extracellular]. Transport of Isovaleryl Carnitine into the Extra Cellular Space, no gene assigned. elevated in beta kto thiolase deficiency, SCAD
- 3-Hydroxy-Octadecenoyl Carnitine [cytoplasm] → 3-Hydroxy-Octadecenoyl Carnitine [extracellular]. Transport of 3-Hydroxy-Octadecenoyl Carnitine into Extra Cellular Space, no gene assigned. elevated in LCHAD and TFP deficiency.
- Tetradecenoylcarnitine(5) [cytoplasm] → Tetradecenoylcarnitine(5) [extracellular]. Transport of Myristoyl Carnitine into Extra Cellular Space, no gene assigned. elevated in VLCAD
- Sodium [cytoplasm] + Tetradecenoylcarnitine(5) [cytoplasm] ⇌ Sodium [extracellular] + Tetradecenoylcarnitine(5) [extracellular]. Transport of Tetradecanoyl Carnitine, Sodium Symport, no gene assigned. acylarnitine transport by sodium symport
- Tetradecadienoyl Carnitine [cytoplasm] → Tetradecadienoyl Carnitine [extracellular]. Transport of Tetradecadienoyl Carnitine into Extra Cellular Space, no gene assigned. elevated in VLCAD
- Tetradecenoyl Carnitine [cytoplasm] → Tetradecenoyl Carnitine [extracellular]. Transport of Tetradecenoyl Carnitine into Extra Cellular Space, no gene assigned. elevated in VLCAD
- Tiglyl Carnitine [cytoplasm] → Tiglyl Carnitine [extracellular]. Transport of Tiglyl Carnitine into the Extra Cellular Fluid, no gene assigned. PMID 20157782. beta keto thiolase deficiency, urine analysis shows high levels of tiglyl carnitine. Flushed out of the body and excreted in the urine.
- (R)-Propane-1,2-Diol [cytoplasm] ⇌ (R)-Propane-1,2-Diol [extracellular]. Assumed Passive Diffusion into Extracellular Space, no gene assigned. no evidence found for specific transporter
- 13-Cis-Retinoate [cytoplasm] ⇌ 13-Cis-Retinoate [extracellular]. Transport of 13-Cis-Retinoate, no gene assigned. No evidence found for such reaction, so diffusion assumed.
- 1-Alpha,25-Dihydroxyvitamin D2 [cytoplasm] ⇌ 1-Alpha,25-Dihydroxyvitamin D2 [extracellular]. 1A25HVITD2t, no gene assigned.
- 21-Hydroxypregnenolone [cytoplasm] + ATP [cytoplasm] + H2O [cytoplasm] → 21-Hydroxypregnenolone [extracellular] + ADP [cytoplasm] + H+ [cytoplasm] + Orthophosphate [cytoplasm]. Transport of 21-Hydroxypregnenolone, Active Transport (EC 3.1.1.4), no gene assigned. no evidence for such reaction, similartransport mechanism as cholesterol is assumed.
- 21-Hydroxypregnenolone [cytoplasm] ⇌ 21-Hydroxypregnenolone [extracellular]. Transport of 21-Hydroxypregnenolone, Diffusion, no gene assigned. no evidence for such reaction, similartransport mechanism as cholesterol is assumed.
- (24R)-24,25-Dihydroxycalciol [cytoplasm] → (24R)-24,25-Dihydroxycalciol [extracellular]. 24, 25-Dihydroxyvitamin D3 Transport from Cytoplasm, no gene assigned.
- Calcidiol [cytoplasm] → Calcidiol [extracellular]. 25-Hydroxyvitamin D3 Transport from Cytoplasm, no gene assigned. PMID 12045394. is found in blood --> subsequently has to be transported but how? based on Vitamins, G.F.M. Ball,2004, Blackwell publishing, 1st ed (book) pg.193 IT. Biochemical
- 2-Hydroxy-3-Methyl-Valerate [cytoplasm] ⇌ 2-Hydroxy-3-Methyl-Valerate [extracellular]. Transport of 2-Hydroxy-3-Methyl-Valerate, no gene assigned. no evidence found for such a transport reactions, diffusion is assumed. Dectected in saliva and urine (HMDB00317).
- 2-Hydroxy-Isovalerate [cytoplasm] ⇌ 2-Hydroxy-Isovalerate [extracellular]. Transport of 2-Hydroxy-Isovalerate, no gene assigned. no evidence found for such a transport reactions, diffusion is assumed. Dectected in blood, csf, urine, feces, saliva and urine (HMDB00407).
- 2-Methyl-3-Hydroxy-Butyrate [cytoplasm] → 2-Methyl-3-Hydroxy-Butyrate [extracellular]. Transport of 2-Methyl-3-Hydroxy-Butyrate, Extracellular, no gene assigned. no evidence found for such a reaction, difussion is assumed, as detected in urine (HMDB00354).
- 2-Methyl-3-Hydroxy-Valerate [cytoplasm] → 2-Methyl-3-Hydroxy-Valerate [extracellular]. Transport of 2-Methyl-3-Hydroxy-Valerate, no gene assigned. no evidence found for such a reaction, difussion is assumed, as detected in urine (HMDB29166).
- 2-Methylcitrate [cytoplasm] ⇌ 2-Methylcitrate [extracellular]. 2-Methylcitrate Transport via Diffusion, no gene assigned. PMID 426765.
- 2-Oxobutanoate [extracellular] + H+ [extracellular] ⇌ 2-Oxobutanoate [cytoplasm] + H+ [cytoplasm]. Transport by Monocarboxylate Transporter-2 into Extracellular Space, encoded by SLC16A7. Proton-coupled monocarboxylate transporter. Catalyzes the rapid transport across the plasma membrane of many monocarboxylates such as lactate, pyruvate, branched-chain oxo acids derived from leucine, valine and isoleucine, and the ketone bodies acetoacetate, beta-hydroxybutyrate and acetate.
- 2-Phospho-D-Glycerate [extracellular] ⇌ 2-Phospho-D-Glycerate [cytoplasm]. Transport of 2-Phospho-D-Glycerate, no gene assigned.
- 3-(4-Hydroxyphenyl)Lactate [cytoplasm] + H+ [cytoplasm] ⇌ 3-(4-Hydroxyphenyl)Lactate [extracellular] + H+ [extracellular]. Transport of 3- (4-Hydroxyphenyl)Lactate, no gene assigned. similar transportmechanism as pyruvate is assumed. No evidence for such reaction
- 3-(4-Hydroxyphenyl)Pyruvate [extracellular] ⇌ 3-(4-Hydroxyphenyl)Pyruvate [cytoplasm]. Transport of 3- (4-Hydroxyphenyl)Pyruvate, no gene assigned.
- 3-Hydroxy-3-Methyl-Glutarate [cytoplasm] → 3-Hydroxy-3-Methyl-Glutarate [extracellular]. Transport of 3-Hydroxy-3-Methyl-Glutarate, no gene assigned. no evidence found for such a reaction, difussion is assumed, as detected in urine and saliva (HMDB00355).
- 3-Hydroxy-Adipate [cytoplasm] → 3-Hydroxy-Adipate [extracellular]. Transport of 3-Hydroxy-Adipate, Extracellular, no gene assigned. no evidence found for such reaction, but detected in blood and urine (HMDB00345)
- 3-Hydroxyisovaleric Acid [cytoplasm] → 3-Hydroxyisovaleric Acid [extracellular]. Transport of 3-Hydroxy-Isovalerate, Extracellular, no gene assigned. no evidence found for such reaction, but detected in blood, urine, feces, and csf (HMDB00754)
- 3-Hydroxy-2-Methylpropanoate [cytoplasm] ⇌ 3-Hydroxy-2-Methylpropanoate [extracellular]. Transport of 3-Hydroxy-2-Methylpropanoate, Diffusion, no gene assigned. no evidence for such reaction,diffusion is assumed.
- 3-(3-Hydroxy-Phenyl)Propionate Hydroxy Derivative Glucuronide [cytoplasm] ⇌ 3-(3-Hydroxy-Phenyl)Propionate Hydroxy Derivative Glucuronide [extracellular]. Transport of 3- (3-Hydroxy-Phenyl)Propionate Hydroxy Derivative Glucuronide into Urine, no gene assigned. Glucuronide and sulphate conjugates of these methyl esters are major urinary
- 3-Hydroxypropionate [cytoplasm] ⇌ 3-Hydroxypropionate [extracellular]. Transpot of 3-Hydroxypropionate, no gene assigned. no evidence for such reaction,diffusion is assumed.
- 3-Methyl-Glutaconate [cytoplasm] → 3-Methyl-Glutaconate [extracellular]. Transport of 3-Methyl-Glutaconate, Extracellular, no gene assigned. no evidence found for such a reaction, difussion is assumed, as detected in urine (HMDB00522).
- 3-Methyl-Glutarate [cytoplasm] → 3-Methyl-Glutarate [extracellular]. Transport of 3-Methyl-Glutarate, no gene assigned. no evidence found for such a reaction, difussion is assumed, as detected in blood and urine (HMDB00752).
- 3-Methyl-2-Oxobutanoate [extracellular] ⇌ 3-Methyl-2-Oxobutanoate [cytoplasm]. Transport of 3-Methyl-2-Oxobutanoate, no gene assigned.
- 3-Methyl-2-Oxopentanoate [extracellular] ⇌ 3-Methyl-2-Oxopentanoate [cytoplasm]. Transport of 3-Methyl-2-Oxopentanoate, no gene assigned.
- 3 3-Methoxytyramine [cytoplasm] + 2 ATP [cytoplasm] + 2 H2O [cytoplasm] → 3 3-Methoxytyramine [extracellular] + 2 ADP [cytoplasm] + 2 H+ [cytoplasm] + 2 Orthophosphate [cytoplasm]. 3-Methoxytyramine Secretion via Secretory Vesicle (ATP Driven), no gene assigned. taken from RBC model
- 3-Methoxytyramine [cytoplasm] ⇌ 3-Methoxytyramine [extracellular]. Transport of 3-Methoxytyramine, Diffusion, no gene assigned. no evidence for such reaction,diffusion is assumed.
- 3-Methyl-Thio-Propionate [cytoplasm] → 3-Methyl-Thio-Propionate [extracellular]. Secretion of 3-Methyl-Thio-Propionate, no gene assigned. the evidence indicates that only vline, isoleucine, aspartate, and methionine are catabolized by skeletal muscle to provide carbon precursors for glutamate/glutamine and alanine. Knowledge of methionine metabolism in muscle is rather scanty. However, there is rather strong evidence that methionine is metabolied at least in part by a pathway independent of S-adenosylmethionine. This pathway involves first a transamination catalysed by the branched-chain amino acid amino transferases followed by oxidative decarboxylation by the branched-chain alpha-oxo-acid dehydrogenase. the reaminder of this p
- 3-Hydroxy-Glutarate [cytoplasm] → 3-Hydroxy-Glutarate [extracellular]. Transport of 3-Hydroxy-Glutarate, Extracellular, no gene assigned. no evidence found for such reaction, but detected in urine (HMDB00428)
- 3-Hydroxy-Sebacic Acid [cytoplasm] → 3-Hydroxy-Sebacic Acid [extracellular]. Transport of 3-Hydroxy-Sebacic Acid, Extracellular, no gene assigned. no evidence found for such reaction, but detected in blood and urine (HMDB00350)
- 3-Hydoxy-Suberic Acid [cytoplasm] → 3-Hydoxy-Suberic Acid [extracellular]. Transport of 3-Hydoxy-Suberic Acid, Extracellular, no gene assigned. no evidence found for such reaction, but detected in blood and urine (HMDB00325)
- 3-Phospho-D-Glycerate [extracellular] ⇌ 3-Phospho-D-Glycerate [cytoplasm]. Transport of 3-Phospho-D-Glycerate, no gene assigned.
- 4-S-Glutathionyl-5,6-Dihydroxyindoline [cytoplasm] + ATP [cytoplasm] + H2O [cytoplasm] → 4-S-Glutathionyl-5,6-Dihydroxyindoline [extracellular] + ADP [cytoplasm] + H+ [cytoplasm] + Orthophosphate [cytoplasm]. Transport of 4-S-Glutathionyl-5, 6-Dihydroxyindoline, no gene assigned. This is the final product for elimination
- 4-Hydroxybenzoate [cytoplasm] → 4-Hydroxybenzoate [extracellular]. Transport of 4-Hydroxybenzoate, Extracellular Space, no gene assigned. No evidence found for such reaction, so diffusion assumed.
- Trans-4-Hydroxy-L-Proline [extracellular] ⇌ Trans-4-Hydroxy-L-Proline [mitochondrion]. Transport of Trans-4-Hydroxy-L-Proline, no gene assigned.
- 4-Methyl-2-Oxopentanoate [extracellular] ⇌ 4-Methyl-2-Oxopentanoate [cytoplasm]. Transport of 4-Methyl-2-Oxopentanoate, no gene assigned.
- 4-Nitrophenyl Sulfate [extracellular] ⇌ 4-Nitrophenyl Sulfate [cytoplasm]. Transport of Xenobiotic, no gene assigned. PMID 9344226. unknown mechanism, related cyp P450 metabolism reactions NJ. Biochemical, Rat
- 4-Nitrophenolate [extracellular] ⇌ 4-Nitrophenolate [cytoplasm]. Transport of Xenobiotic, no gene assigned. unknown mechanism, related cyp P450 metabolism reactions NJ. Physiological, Rat
- 4-Hydroxy-Butyrate [cytoplasm] → 4-Hydroxy-Butyrate [extracellular]. Transport of 4-Hydroxy-Butyrate, Extracellular, no gene assigned. no evidence found for such reaction, but detected in urine (HMDB00710)
- 4-(Trimethylammonio)Butanoate [cytoplasm] + Sodium [cytoplasm] ⇌ 4-(Trimethylammonio)Butanoate [extracellular] + Sodium [extracellular]. Transport of 4- (Trimethylammonio)Butanoate, Sodium Symport, no gene assigned. no evidence for such reaction, transport mechanism similar to L-carnitine is assumed.
- 4-(Trimethylammonio)Butanoate [cytoplasm] + H+ [cytoplasm] ⇌ 4-(Trimethylammonio)Butanoate [extracellular] + H+ [extracellular]. Transport of 4- (Trimethylammonio)Butanoate, Proton Symport, no gene assigned. no evidence for such reaction, transport mechanism similar to L-carnitine is assumed.
- 5,6-Dihydrothymine [cytoplasm] + Sodium [cytoplasm] ⇌ 5,6-Dihydrothymine [extracellular] + Sodium [extracellular]. Transport of 5, 6-Dihydrothymine, Sodium Symport, no gene assigned. no evidence for such reaction, transport mechanism similar to thymine is assumed.
- 5,6-Dihydrothymine [cytoplasm] ⇌ 5,6-Dihydrothymine [extracellular]. Transport of 5, 6-Dihydrothymine, Diffusion, no gene assigned. no evidence for such reaction,diffusion is assumed.
- 5,6-Dihydrouracil [cytoplasm] + Sodium [cytoplasm] ⇌ 5,6-Dihydrouracil [extracellular] + Sodium [extracellular]. Transport of 5, 6-Dihydrouracil, Sodium Symport, no gene assigned.
- 5,6-Dihydrouracil [cytoplasm] ⇌ 5,6-Dihydrouracil [extracellular]. Transport of 5, 6-Dihydrouracil, Diffusion, no gene assigned.
- 5Alpha-Dihydrotestosterone Sulfate [cytoplasm] ⇌ 5Alpha-Dihydrotestosterone Sulfate [extracellular]. Sulfonated Testosterone Transport, no gene assigned. unknown mechanism - presumed excretion of sulfonated testosterone NJ
- 17Beta-Hydroxy-5Alpha-Androstan-3-One [extracellular] ⇌ 17Beta-Hydroxy-5Alpha-Androstan-3-One [cytoplasm]. 5 Alpha Dihydrotesterone Transport, no gene assigned.
- 5-S-Cysteinyldopamine [cytoplasm] ⇌ 5-S-Cysteinyldopamine [extracellular]. Transport of 5-S-Cysteinyldopamine, no gene assigned.
- 5(S)-Hydroperoxyeicosatetraenoic Acid [cytoplasm] + ATP [cytoplasm] + H2O [cytoplasm] → 5(S)-Hydroperoxyeicosatetraenoic Acid [extracellular] + ADP [cytoplasm] + H+ [cytoplasm] + Orthophosphate [cytoplasm]. Transport of 5(S)-HPETE, Active Transport (EC 3.1.1.4), no gene assigned. Energy required for efflux of long chain fatty acids. We surmised that E. coli already possesses the ability to secrete FFA via native drug efflux pumps or other transport machinery and sought to identify the genes responsible in this study such that they could be overexpressed to allow improved production of FFA.
- 5(S)-Hydroperoxyeicosatetraenoic Acid [cytoplasm] ⇌ 5(S)-Hydroperoxyeicosatetraenoic Acid [extracellular]. Transport of 5(S)-HPETE, Diffusion, no gene assigned. no evidence for such reaction,diffusion is assumed.
- 5-Methylthioadenosine [extracellular] ⇌ 5-Methylthioadenosine [cytoplasm]. Transport of 5-S-Methyl-5-Thioadenosine, no gene assigned.
- 5-Methyltetrahydrofolate [extracellular] + Hydroxide Ion [cytoplasm] ⇌ 5-Methyltetrahydrofolate [cytoplasm] + Hydroxide Ion [extracellular]. 5-Methyltetrahydrofolate Transport via Anion Antiport, no gene assigned.
- Folate [extracellular] + Hydroxide Ion [cytoplasm] ⇌ Folate [cytoplasm] + Hydroxide Ion [extracellular]. Folate Transport via Anion Antiport, no gene assigned.
- ATP [cytoplasm] + Folate [cytoplasm] + H2O [cytoplasm] → ADP [cytoplasm] + Folate [extracellular] + H+ [cytoplasm] + Orthophosphate [cytoplasm]. Folate Transport by ABCa11, encoded by ABCC11 or ABCC1 or ABCC2 or ABCB4 or ABCC4 or ABCC5 or ABCG2.
- 5-Hydroxyhexanoic Acid [cytoplasm] → 5-Hydroxyhexanoic Acid [extracellular]. Transport of 5-Hydroxy-Hexanoate, Extracellular, no gene assigned. no evidence found for such reaction, but detected in blood, feces, and urine (HMDB00525)
- 5-Oxoprolinate [extracellular] + 2 Sodium [extracellular] ⇌ 5-Oxoprolinate [cytoplasm] + 2 Sodium [cytoplasm]. Transport of 5-Oxoprolinate, no gene assigned.
- 6-Hydroxymelatonin [cytoplasm] → 6-Hydroxymelatonin [extracellular]. 6-Hydroxymelatonin Diffusion, Cytosol, no gene assigned. Alliphatic metabolite, like melatonin, which facilitates passive diffusion across cell membranes. Melatonin derivative and synthsied by the pineal gland and released through passive diffusion.
- Cholesta-5,7-Dien-3Beta-Ol [cytoplasm] + ATP [cytoplasm] + H2O [cytoplasm] → Cholesta-5,7-Dien-3Beta-Ol [extracellular] + ADP [cytoplasm] + H+ [cytoplasm] + Orthophosphate [cytoplasm]. Transport of Cholesta-5, 7-Dien-3Beta-Ol, Active Transport (EC 3.1.1.4), no gene assigned. no evidence for such reaction, transport mechanism similar to cholesterol is assumed.
- Cholesta-5,7-Dien-3Beta-Ol [cytoplasm] ⇌ Cholesta-5,7-Dien-3Beta-Ol [extracellular]. Transport of Cholesta-5, 7-Dien-3Beta-Ol, Diffusion, no gene assigned. no evidence for such reaction,diffusion is assumed.
- 7-Hydroxy-Octanoate [cytoplasm] → 7-Hydroxy-Octanoate [extracellular]. Transport of 7-Hydroxy-Octanoate, Extracellular, no gene assigned. no evidence found for such reaction, but detected in urine (HMDB00486)
- D-Arabitol [extracellular] ⇌ D-Arabitol [cytoplasm]. D-Arabitol Transport via Diffusion, no gene assigned. pentose sugar, same as ribose
- D-Arabitol [extracellular] + H+ [extracellular] ⇌ D-Arabitol [cytoplasm] + H+ [cytoplasm]. D-Arabitol Transport in via Proton Symporter, no gene assigned. pentose sugar, same as ribose
- L-Arabinitol [cytoplasm] → L-Arabinitol [extracellular]. L-Arabinitol Transport via Passive Diffusion, no gene assigned. PMID 15234337.
- Acetaldehyde [extracellular] ⇌ Acetaldehyde [cytoplasm]. Acetaldehyde Reversible Transport, no gene assigned.
- Acetone [extracellular] + H+ [extracellular] ⇌ Acetone [cytoplasm] + H+ [cytoplasm]. Acetone Transport via Proton Symport, encoded by SLC16A1 or SLC16A3 or SLC16A7.
- N-Acetyl-D-Galactosamine [cytoplasm] → N-Acetyl-D-Galactosamine [extracellular]. N-Acetylgalactosamine Export, no gene assigned. Systematic prediction of health-relevant human-microbial co-metabolism through a computational framework
- Acetyl-Glycine [cytoplasm] ⇌ Acetyl-Glycine [extracellular]. Extracellular Transport of Acetyl-Glycine, no gene assigned. PMID 24816252. diffusion of acetylglycine for secretion into blood
- Acetylhomoserine [cytoplasm] ⇌ Acetylhomoserine [extracellular]. Transport of Acetyl Homoserine, Extracellular, no gene assigned. no evidence for such reaction, diffusion is assumed.
- Acetyl Isoleucine (Chemspider Id: 9964364) [cytoplasm] ⇌ Acetyl Isoleucine (Chemspider Id: 9964364) [extracellular]. Transport of Acetyl Isoleucine, Extracellular, no gene assigned. no evidence for such reaction, diffusion is assumed.
- N-Acetylleucine [cytoplasm] ⇌ N-Acetylleucine [extracellular]. Transport of Acetyl Leucine, Extracellular, no gene assigned. no evidence for such reaction, diffusion is assumed.
- Acetyl-L-Lysine [cytoplasm] ⇌ Acetyl-L-Lysine [extracellular]. Transport of Acetyl-Lysine, Extracellular, no gene assigned. no evidence for such reaction,diffusion is assumed.
- O-Acetylcarnitine [extracellular] ⇌ O-Acetylcarnitine [cytoplasm]. Transport of Acetyl Carnitine, no gene assigned. Added during debugging the metabolomic data sets, to enable their uptake by kidney only, and not other organs.
- Acetyl-Threonine [cytoplasm] ⇌ Acetyl-Threonine [extracellular]. Extracellular Transport of Acetyl-Threonine, no gene assigned. PMID 24816252. diffusion of acetyl-threonine for secretion into blood
- N-Acetyl-Tyrosine [cytoplasm] → N-Acetyl-Tyrosine [extracellular]. Secretion of N-Acetyl-Tyrosine, no gene assigned. N-acetyl-tyrosine is a urinary biomarker for IEMs
- Adipic Acid [cytoplasm] ⇌ Adipic Acid [extracellular]. Transport of Adipic Acid, Diffusion, no gene assigned. simple diffusion of fatty acids freely across membranes
- 2-Hydroxyadipic Acid [cytoplasm] ⇌ 2-Hydroxyadipic Acid [extracellular]. Secretion of 2-Hydroxyadipic Acid, no gene assigned. no evidence for such reaction,diffusion is assumed.
- Adenosine-5'-Diphosphate-Ribose [extracellular] → Adenosine-5'-Diphosphate-Ribose [cytoplasm]. ADPribose Transport, encoded by CD38. PMID 8394137.
- Adrenaline [extracellular] ⇌ Adrenaline [cytoplasm]. Adrenaline (Epinephrine) Transport, Uniport, no gene assigned. taken from RBC model
- 3Alpha-Hydroxy-5Beta-Androstan-17-One [cytoplasm] + ATP [cytoplasm] + H2O [cytoplasm] → ADP [cytoplasm] + 3Alpha-Hydroxy-5Beta-Androstan-17-One [extracellular] + H+ [cytoplasm] + Orthophosphate [cytoplasm]. Transport of 3Alpha-Hydroxy-5Beta-Androstan-17-One, Extracellular, encoded by ABCB1. PMID 15290871. Our studies indicate that several sex-steroid hormones are substrates for P-gp-mediated transport and are also able to induce P-gp expression at both the protein and mRNA level in vitro. Stimulation of P-gp ATPase catalytic activity by steroid hormones was also observed, suggesting physical interactions and identifying a need for further investigations to understand the in vivo effects of endogenous and synthetic steroid hormones on the expression and function of P-gp.
- 3Alpha-Hydroxy-5Beta-Androstan-17-One [cytoplasm] ⇌ 3Alpha-Hydroxy-5Beta-Androstan-17-One [extracellular]. HMR 9178, no gene assigned.
- S-Adenosyl-L-Homocysteine [extracellular] ⇌ S-Adenosyl-L-Homocysteine [cytoplasm]. Transport of S-Adenosyl-L-Homocysteine, no gene assigned.
- 5-Amino-1-(5-Phospho-D-Ribosyl)Imidazole-4-Carboxamide [extracellular] ⇌ 5-Amino-1-(5-Phospho-D-Ribosyl)Imidazole-4-Carboxamide [cytoplasm]. Transport of 5-Amino-1- (5-Phospho-D-Ribosyl)Imidazole-4-Carboxamide, no gene assigned.
- D-Alanine [cytoplasm] → D-Alanine [extracellular]. Secretion of D-Alanine, no gene assigned. no specific transporter for exit of D-alanine could be found, so diffusion mechanism is assumed.
- Allantoin [cytoplasm] ⇌ Allantoin [extracellular]. Transport of Allantoin, no gene assigned. no evidence for such reaction, diffusion assumed.
- S-Adenosylmethioninamine [cytoplasm] ⇌ S-Adenosylmethioninamine [extracellular]. Assumed Passive Diffusion into Extracellular Space, no gene assigned. PMID 12031851. This is a clear indication for a competitive mode of interaction suggesting that SAM is accepted as transport substrate and hence may use equilibrative nucleoside carrier systems to cross the BBB.
- S-Adenosyl-L-Methionine [cytoplasm] ⇌ S-Adenosyl-L-Methionine [extracellular]. Transport of S-Adenosyl-L-Methionine, Paracellular Transport, no gene assigned. PMID 15901349. This low cell accumulation supports the finding of paracellular transport as the only mode of cell membrane transport. Increased hepatocellular protection for SAMe may be accomplished by converting SAMe to a more lipid-soluble prodrug.
- Androsterone [extracellular] ⇌ Androsterone [cytoplasm]. Androsterone Transport, no gene assigned.
- Anthranilate [extracellular] ⇌ Anthranilate [cytoplasm]. Transport of Anthranilate, no gene assigned.
- L-Arabinose [extracellular] ⇌ L-Arabinose [cytoplasm]. L-Arabinoase Extracellular Transport, no gene assigned.
- L-Arginosuccinic Acid [cytoplasm] → L-Arginosuccinic Acid [extracellular]. Transport of L-Arginosuccinic Acid, no gene assigned.
- L-Ascorbate [extracellular] ⇌ L-Ascorbate [cytoplasm]. L-Ascorbate Transport via Facilitated Diffusion, no gene assigned.
- L-Aspartate [cytoplasm] → L-Aspartate [extracellular]. Diffusion of Aspartate into Blood, no gene assigned.
- N-Carbamoyl-Beta-Alaninate [extracellular] + H+ [extracellular] ⇌ N-Carbamoyl-Beta-Alaninate [cytoplasm] + H+ [cytoplasm]. Transport of 3-Ureidopropionate, no gene assigned.
- N-Carbamoyl-Beta-Alaninate [extracellular] + Chloride [extracellular] + 2 Sodium [extracellular] ⇌ N-Carbamoyl-Beta-Alaninate [cytoplasm] + Chloride [cytoplasm] + 2 Sodium [cytoplasm]. Transport of 3-Ureidopropionate, no gene assigned.
- N-Carbamoyl-Beta-Alaninate [extracellular] ⇌ N-Carbamoyl-Beta-Alaninate [cytoplasm]. Transport of 3-Ureidopropionate, no gene assigned.
- Malonate [cytoplasm] + Chloride [extracellular] ⇌ Malonate [extracellular] + Chloride [cytoplasm]. Malonate Transport, Antiport with Chloride, no gene assigned. PMID 3627105. Competitive inhibition of malonate uptake by eosin and inorganic anions, strongly implies that a common route exists for both inorganic anions and organic dianions, namely the anion-exchange Band 3 protein. 14C-Malonate which is nonmetabolized in the erythrocyte, could be a useful probe for monitoring anion-exchange in reconstituted Band 3 systems.
- Malonate [cytoplasm] + Bicarbonate [extracellular] ⇌ Malonate [extracellular] + Bicarbonate [cytoplasm]. Malonate Transport, Antiport with Bicarbonate, no gene assigned. PMID 3627105. Competitive inhibition of malonate uptake by eosin and inorganic anions, strongly implies that a common route exists for both inorganic anions and organic dianions, namely the anion-exchange Band 3 protein. 14C-Malonate which is nonmetabolized in the erythrocyte, could be a useful probe for monitoring anion-exchange in reconstituted Band 3 systems.
- Malonate [cytoplasm] ⇌ Malonate [extracellular]. HMR 7903, no gene assigned.
- Deoxycholate [cytoplasm] + Bicarbonate [extracellular] ⇌ Deoxycholate [extracellular] + Bicarbonate [cytoplasm]. Transport of Deoxycholate, Antiport with Bicarbonate, no gene assigned. PMID 9334206. These data indicate that oatp-mediated taurocholate transport is Na+-independent, saturable, and accompanied by HCO3- exchange. We conclude that organic anion/base exchange is an important, potentially regulatable component of oatp function.
- Bicarbonate [extracellular] + Taurodeoxycholic Acid [cytoplasm] ⇌ Bicarbonate [cytoplasm] + Taurodeoxycholic Acid [extracellular]. Transport of Taurodeoxycholate, Antiport with Bicarbonate, no gene assigned. PMID 9334206. These data indicate that oatp-mediated taurocholate transport is Na+-independent, saturable, and accompanied by HCO3- exchange. We conclude that organic anion/base exchange is an important, potentially regulatable component of oatp function.
- 5Beta-Cholestane-3Alpha,7Alpha,12Alpha,24S,25-Pentol [cytoplasm] + Bicarbonate [extracellular] ⇌ 5Beta-Cholestane-3Alpha,7Alpha,12Alpha,24S,25-Pentol [extracellular] + Bicarbonate [cytoplasm]. Transport of 5Beta-Cholestane-3Alpha, 7Alpha, 12Alpha, 24S, 25-Pentol, Atiport with Bicarbonate, no gene assigned. PMID 9334206. These data indicate that oatp-mediated taurocholate transport is Na+-independent, saturable, and accompanied by HCO3- exchange. We conclude that organic anion/base exchange is an important, potentially regulatable component of oatp function.
- Bicarbonate [extracellular] + Sodium [extracellular] ⇌ Bicarbonate [cytoplasm] + Sodium [cytoplasm]. Bicarbonate Transport (Na/Hco3 Symport), encoded by SLC4A7.
- Bicarbonate [extracellular] + Phosphoenolpyruvate [cytoplasm] ⇌ Bicarbonate [cytoplasm] + Phosphoenolpyruvate [extracellular]. Transport of Phosphoenolpyruvate, no gene assigned.
- Bicarbonate [cytoplasm] + Prostaglandin H2 [extracellular] ⇌ Bicarbonate [extracellular] + Prostaglandin H2 [cytoplasm]. Prostaglandin H2 Transport, no gene assigned.
- Bicarbonate [cytoplasm] + Prostaglandin I2 [extracellular] ⇌ Bicarbonate [extracellular] + Prostaglandin I2 [cytoplasm]. Prostaglandin I2 Transport, no gene assigned.
- Prostaglandin I2 ⇌ 15-Keto-Prostaglandin F2A in the cytoplasm. Formation of Prostaglandin I2, no gene assigned. PMID 21962087. smiley solution for gap filling. Removed water from reactant side for mass balance.
- 15-Keto-Prostaglandin F2A [cytoplasm] + (S)-Lactate [extracellular] ⇌ 15-Keto-Prostaglandin F2A [extracellular] + (S)-Lactate [cytoplasm]. Transport of 15-Keto-Prostaglandin F2A, Lactate Antiport, no gene assigned. PMID 11997326.
- Prostaglandin-A2 [cytoplasm] + (S)-Lactate [extracellular] ⇌ Prostaglandin-A2 [extracellular] + (S)-Lactate [cytoplasm]. Transport of Prostaglandin A2, Lactate Antiport, no gene assigned. PMID 11997326.
- Prostaglandin J2 [cytoplasm] + (S)-Lactate [extracellular] ⇌ Prostaglandin J2 [extracellular] + (S)-Lactate [cytoplasm]. Transport of Prostaglandin J2, Lactate Antiport, no gene assigned. PMID 11997326.
- Prostaglandin J2 [cytoplasm] ⇌ Prostaglandin J2 [extracellular]. Transport of Prostaglandin J2, Diffusion, no gene assigned. no evidence for such reaction,diffusion is assumed.
- Prostaglandin-E3 [cytoplasm] + (S)-Lactate [extracellular] ⇌ Prostaglandin-E3 [extracellular] + (S)-Lactate [cytoplasm]. Transport of Prostaglandin E3, Lactate Antiport, no gene assigned. PMID 11997326.
- 6-Oxo-Prostaglandin F1Alpha [cytoplasm] + (S)-Lactate [extracellular] ⇌ 6-Oxo-Prostaglandin F1Alpha [extracellular] + (S)-Lactate [cytoplasm]. Transport of 6-Oxo-Prostaglandin F1Alpha, Lactate Antiport, no gene assigned. PMID 11997326.
- 15-Deoxy-Pgd2 [cytoplasm] + (S)-Lactate [extracellular] ⇌ 15-Deoxy-Pgd2 [extracellular] + (S)-Lactate [cytoplasm]. Transport of 15-Deoxy-Pgd2, Antiport with Lactate, no gene assigned. PMID 11997326.
- H+ [extracellular] + (S)-Lactate [extracellular] ⇌ H+ [cytoplasm] + (S)-Lactate [cytoplasm]. L-Lactate Reversible Transport via Proton Symport, encoded by SLC16A7 or SLC16A8 or SLC16A1 or SLC16A3 or BSG.
- Acetoacetate [cytoplasm] + (S)-Lactate [extracellular] ⇌ Acetoacetate [extracellular] + (S)-Lactate [cytoplasm]. Major Facilitator (Mfs) Tcdb:2.A.1.13.1, encoded by SLC16A1. PMID 12739169.
- Acetoacetate [extracellular] + H+ [extracellular] ⇌ Acetoacetate [cytoplasm] + H+ [cytoplasm]. Acetoacetate Transport via Proton Symport, encoded by SLC16A1 or SLC16A7. originally named AACTP NCD
- Acetoacetate [cytoplasm] + Pyruvate [extracellular] ⇌ Acetoacetate [extracellular] + Pyruvate [cytoplasm]. Major Facilitator (Mfs) Tcdb:2.A.1.13.1, encoded by SLC16A1. PMID 12739169.
- Acetate [extracellular] + Acetoacetate [cytoplasm] ⇌ Acetate [cytoplasm] + Acetoacetate [extracellular]. Major Facilitator (Mfs) Tcdb:2.A.1.13.1, encoded by SLC16A1. PMID 12739169.